One subsystem of AGORA2 Lactococcus lactis subsp lactis YF11, a genome-scale metabolic model of Lactococcus lactis subsp lactis YF11, version 2.01: 7 reactions and 2 genes.
Reactions are grouped by the subsystem they have in other AGORA2 strains.

- Fe2+ + Protoporphyrin => 2 H+ + Protoheme in the cytoplasm. Ferrochelatase, Cytosol, encoded by OUA_RS0107500.
- L-Glutamate 1-semialdehyde <=> 5-Amino-4-oxopentanoate in the cytoplasm. glutamate-1-semialdehyde aminotransferase (EC 5.4.3.8), no gene assigned.
- 2 5-Amino-4-oxopentanoate => 2 H2O + H+ + Porphobilinogen in the cytoplasm. Porphobilinogen Synthase (EC 4.2.1.24), no gene assigned.
- H2O + 4 Porphobilinogen => Hydroxymethylbilane + 4 Ammonium in the cytoplasm. Hydroxymethylbilane Synthase (EC 2.5.1.61, 4.3.1.8), no gene assigned.
- Hydroxymethylbilane => H2O + Uroporphyrinogen III in the cytoplasm. Uroporphyrinogen-Iii Synthase (EC 4.2.1.75), no gene assigned.
- 4 H+ + Uroporphyrinogen III => 4 CO2 + Coproporphyrinogen III in the cytoplasm. Uroporphyrinogen Decarboxylase (Uroporphyrinogen Iii) (EC 4.1.1.37), no gene assigned.
- Coproporphyrinogen III + 2 H+ + O2 => 2 CO2 + 2 H2O + Protoporphyrinogen IX in the cytoplasm. Coproporphyrinogen Oxidase (O2 Required) (EC 1.3.3.3), encoded by OUA_RS0105120.

Genes: OUA_RS0105120, OUA_RS0107500

Subsystem: Heme synthesis